iAF692_h2_co2 (desmondlun/MOST): Oxidative Phosphorylation
Organism: an organism or community that the file does not name
5 reactions.
The model file names no subsystems; reactions are grouped by the subsystem or pathway that their identifiers have in BiGG, VMH, KEGG or MetaCyc, so a group may be only a fragment of its pathway.

reaction | equation | compartment | EC | gene rule | PMID
NTRIR2x: nitrite Reductase NADH | 5 H+ + 3 NADH + Nitrite => 2 H2O + 3 NAD+ + Ammonium | cytosol | 1.7.1.15, 1.7.1.4 | - | -
TRDR: thioredoxin reductase NADPH | H+ + NADPH + Oxidized thioredoxin => NADP+ + Reduced thioredoxin | cytosol | 1.6.4.5, 1.8.1.9 | - | -
PPK2: polyphosphate kinase | ATP + Diphosphate => ADP + Inorganic triphosphate | cytosol | - | - | -
ATPS4r: ATP synthase four protons for one ATP | ADP [cytosol] + Phosphate [cytosol] + 4 H+ [extracellular] <=> ATP [cytosol] + 3 H+ [cytosol] + H2O [cytosol] | several | 3.6.3.14 | - | -
CA2abc: calcium transport via ABC system | ATP [cytosol] + H2O [cytosol] + Calcium [extracellular] => ADP [cytosol] + Calcium [cytosol] + H+ [cytosol] + Phosphate [cytosol] | several | 3.6.3, 3.6.3.8 | - | -